One subsystem of Path2Models BMID000000142108, a genome-scale metabolic model of Bacteroides xylanisolvens XB1A: 4 reactions and 9 genes.
The model assigns no subsystems; reactions are grouped by the KEGG pathway of their KEGG reaction, so a group may be only a fragment of its pathway. Arrows are two-way because the pipeline did not curate directions.

1. dTDP-6-deoxy-L-talose:NADP+ 4-oxidoreductase, EC 1.1.1.133, 1.1.1.134
   H(+) + dTDP-4-dehydro-6-deoxy-L-mannose(2-) + NADPH <-> NADP(+) + dTDP-6-deoxy-beta-L-mannose  (intracellular)
   Genes: BXY_02780 or BXY_03030 or BXY_47070

2. dTDP-4-dehydro-6-deoxy-D-glucose 3,5-epimerase, EC 5.1.3.13
   dTDP-4-dehydro-6-deoxy-L-mannose(2-) <-> dTDP-4-dehydro-6-deoxy-alpha-D-glucose  (intracellular)
   Genes: BXY_05500

3. dTDPglucose 4,6-hydro-lyase, EC 4.2.1.46
   H2O + dTDP-4-dehydro-6-deoxy-alpha-D-glucose <-> dTDP-alpha-D-glucose  (intracellular)
   Genes: BXY_03040 or BXY_06780 or BXY_13580

4. dTTP:alpha-D-glucose-1-phosphate thymidylyltransferase, EC 2.7.7.24, 2.7.7.33
   H(+) + diphosphate(3-) + dTDP-alpha-D-glucose <-> H(+) + dTTP(3-) + alpha-D-glucose 1-phosphate(2-)  (intracellular)
   Genes: BXY_03010 or BXY_13590

Genes: BXY_02780, BXY_03030, BXY_47070, BXY_05500, BXY_03040, BXY_06780, BXY_13580, BXY_03010, BXY_13590

Subsystem: Polyketide sugar unit biosynthesis